nicotine degradation II (pyrrolidine pathway) in an organism or community that the file does not name
Subsystem of BPE_RA7 (Devlin-Moyer/macaw), a genome-scale metabolic model of an organism or community that the file does not name. It holds 4 reactions and 8 genes.

reaction | equation | compartment | EC | gene rule | PMID
1.13.11.9-RXN: 2,5-dihydroxypyridine dioxygenase | 2,5-dihydroxypyridine + oxygen → N-formylmaleamate + H+ | system | 1.13.11.9 | BP0581 or BP1957 | -
RXN-13082: 3-succinoylpyridine monooxygenase | an oxidized electron carrier + 4-oxo-4-(3-pyridyl)-butanoate + H2O → 6-hydroxy-3-succinoyl-pyridine + A(H2) | system | - | BP0590 or BP0592 | -
RXN-646: maleamate amidohydrolase | maleamate + H2O → ammonium + maleate | system | 3.5.1.107 | BP0582 or BP1958 | -
MALEATE-ISOMERASE-RXN: maleate isomerase;maleate cis-trans isomerase | maleate ⇌ fumarate | system | 5.2.1.1 | BP0579 or BP1955 | -

Genes: BP0581, BP1957, BP0579, BP1955, BP0590, BP0592, BP0582, BP1958